Glycolysis / Gluconeogenesis in Bacillus anthracis (strain CDC 684 / NRRL 3495)
Subsystem of Path2Models BMID000000141560, a genome-scale metabolic model of Bacillus anthracis (strain CDC 684 / NRRL 3495). It holds 46 reactions and 66 genes.
The model assigns no subsystems; reactions are grouped by the KEGG pathway of their KEGG reaction, so a group may be only a fragment of its pathway. Arrows are two-way because the pipeline did not curate directions.

- D-fructofuranose 1,6-bisphosphate(4-) <-> D-glyceraldehyde 3-phosphate + glycerone phosphate in the intracellular. D-fructose-1,6-bisphosphate D-glyceraldehyde-3-phosphate-lyase (glycerone-phosphate-forming) (EC 4.1.2.13), encoded by BAMEG_2085 or BAMEG_5624.
- H(+) + NADH(2-) + 3-phosphonato-D-glyceroyl phosphate(4-) <-> D-glyceraldehyde 3-phosphate + NAD(+) + phosphate in the intracellular. D-glyceraldehyde-3-phosphate:NAD+ oxidoreductase (phosphorylating) (EC 1.2.1.12, 1.2.1.13, 1.2.1.59), encoded by BAMEG_4858 or BAMEG_5421.
- glycerone phosphate <-> D-glyceraldehyde 3-phosphate in the intracellular. D-glyceraldehyde-3-phosphate aldose-ketose-isomerase (EC 5.3.1.1), encoded by BAMEG_5419.
- H2O + NADP(+) + D-glyceraldehyde 3-phosphate <-> 2 H(+) + 3-phospho-D-glycerate + NADPH in the intracellular. D-glyceraldehyde 3-phosphate:NADP+ oxidoreductase (EC 1.2.1.9), encoded by BAMEG_3708.
- 3-phospho-D-glycerate <-> 2-phospho-D-glycerate in the intracellular. 2-Phospho-D-glycerate 2,3-phosphomutase (EC 5.4.2.1, 5.4.2.4), encoded by BAMEG_0755 or BAMEG_1085 or BAMEG_2113 or BAMEG_2515 or BAMEG_2546 or BAMEG_2843 or BAMEG_5260 or BAMEG_5418.
- H2O + phosphoenolpyruvate <-> 2-phospho-D-glycerate in the intracellular. 2-phospho-D-glycerate hydro-lyase (phosphoenolpyruvate-forming) (EC 4.2.1.11), encoded by BAMEG_5417.
- 3-phosphonato-D-glyceroyl phosphate(4-) + ADP <-> 3-phospho-D-glycerate + ATP in the intracellular. ATP:3-phospho-D-glycerate 1-phosphotransferase (EC 2.7.2.3), encoded by BAMEG_5420.
- 2 H(+) + 3-phospho-D-glycerate + 2 reduced ferredoxin <-> 2 oxidized ferredoxin + H2O + D-glyceraldehyde 3-phosphate in the intracellular. D-glyceraldehyde-3-phosphate:ferredoxin oxidoreductase (EC 1.2.7.5, 1.2.7.6), encoded by BAMEG_3708.
- H(+) + 3-phosphonato-D-glyceroyl phosphate(4-) + NADPH <-> NADP(+) + D-glyceraldehyde 3-phosphate + phosphate in the intracellular. D-glyceraldehyde-3-phosphate:NADP+ oxidoreductase (phosphorylating) (EC 1.2.1.13, 1.2.1.59), encoded by BAMEG_4858 or BAMEG_5421.
- H2O + NADP(+) + acetaldehyde <-> 2 H(+) + acetate + NADPH in the intracellular. Acetaldehyde:NADP+ oxidoreductase (EC 1.2.1.3, 1.2.1.4, 1.2.1.5), encoded by BAMEG_1021 or BAMEG_1765 or BAMEG_3300.
- H2O + acetaldehyde + NAD(+) <-> 2 H(+) + NADH(2-) + acetate in the intracellular. Acetaldehyde:NAD+ oxidoreductase (EC 1.17.1.4, 1.2.1.18, 1.2.1.19, 1.2.1.21, 1.2.1.22, 1.2.1.24, 1.2.1.28, 1.2.1.3, 1.2.1.31, 1.2.1.32, 1.2.1.36, 1.2.1.39, 1.2.1.41, 1.2.1.46, 1.2.1.47, 1.2.1.48, 1.2.1.5, 1.2.1.69, 1.2.1.8, 1.5.1.12), encoded by BAMEG_1021 or BAMEG_1765 or BAMEG_3300.
- diphosphate(3-) + AMP + acetyl-CoA(4-) <-> CoA + acetate + ATP in the intracellular. Acetate:CoA ligase (AMP-forming) (EC 6.2.1.1), encoded by BAMEG_2047 or BAMEG_4928 or BAMEG_4947.
- CoA + acetate + ATP <-> acetyl-CoA(4-) + ADP + phosphate in the intracellular. Acetate:CoA ligase (ADP-forming) (EC 6.2.1.13), encoded by BAMEG_2047 or BAMEG_4928 or BAMEG_4947.
- dihydrolipoylprotein + acetyl-CoA(4-) <-> CoA + [Dihydrolipoyllysine-residue acetyltransferase] S-acetyldihydrolipoyllysine in the intracellular. acetyl-CoA:enzyme N6-(dihydrolipoyl)lysine S-acetyltransferase (EC 2.3.1.12), encoded by BAMEG_1822 or BAMEG_4223 or BAMEG_1820 or BAMEG_1821 or BAMEG_1823 or BAMEG_4222 or BAMEG_4224 or BAMEG_4225 or BAMEG_4422.
- H(+) + [Dihydrolipoyllysine-residue acetyltransferase] S-acetyldihydrolipoyllysine + Thiamine diphosphate <-> 2-Hydroxyethyl-ThPP + Enzyme N6-(lipoyl)lysine in the intracellular. R03270 (EC 1.2.4.1), encoded by BAMEG_1820 or BAMEG_1821 or BAMEG_4224 or BAMEG_4225 or BAMEG_1822 or BAMEG_1823 or BAMEG_4222 or BAMEG_4223 or BAMEG_4422.
- H(+) + H(+) + pyruvate + Thiamine diphosphate <-> CO(2) + 2-Hydroxyethyl-ThPP in the intracellular. pyruvate:thiamin diphosphate acetaldehydetransferase (decarboxylating) (EC 1.2.4.1, 2.2.1.6, 4.1.1.1), encoded by BAMEG_1820 or BAMEG_1821 or BAMEG_4224 or BAMEG_4225 or BAMEG_2741 or BAMEG_2742 or BAMEG_3177 or BAMEG_3178 or BAMEG_3693 or BAMEG_1822 or BAMEG_1823 or BAMEG_4222 or BAMEG_4223 or BAMEG_4422.
- CO(2) + ADP + phosphoenolpyruvate <-> ATP + oxaloacetate in the intracellular. ATP:oxaloacetate carboxy-lyase (transphosphorylating;phosphoenolpyruvate-forming) (EC 4.1.1.49), encoded by BAMEG_5056.
- H(+) + oxaloacetate + GTP <-> CO(2) + GDP(2-) + phosphoenolpyruvate in the intracellular. GTP:oxaloacetate carboxy-lyase (adding GTP;phosphoenolpyruvate-forming) (EC 4.1.1.32), encoded by BAMEG_5056.
- H(+) + CO(2) + reduced ferredoxin + acetyl-CoA(4-) <-> CoA + oxidized ferredoxin + pyruvate in the intracellular. pyruvate:ferredoxin 2-oxidoreductase (CoA-acetylating) (EC 1.2.7.-, 1.2.7.1), encoded by BAMEG_1820 or BAMEG_1821 or BAMEG_1822 or BAMEG_1823 or BAMEG_4097 or BAMEG_4222 or BAMEG_4223 or BAMEG_4224 or BAMEG_4225 or BAMEG_4422.
- H(+) + NADH(2-) + pyruvate <-> (S)-lactate + NAD(+) in the intracellular. (S)-Lactate:NAD+ oxidoreductase (EC 1.1.1.27), encoded by BAMEG_2667 or BAMEG_5157 or BAMEG_5294.
- H(+) + NADH(2-) + acetaldehyde <-> ethanol + NAD(+) in the intracellular. ethanol:NAD+ oxidoreductase (EC 1.1.1.1, 1.1.1.6, 1.1.1.71, 1.1.1.78), encoded by BAMEG_1066 or BAMEG_1479 or BAMEG_2009 or BAMEG_2328 or BAMEG_4636.
- H(+) + NADPH + acetaldehyde <-> ethanol + NADP(+) in the intracellular. Ethanol:NADP+ oxidoreductase (EC 1.1.1.1, 1.1.1.184, 1.1.1.191, 1.1.1.2, 1.1.1.21, 1.1.1.215, 1.1.1.263, 1.1.1.265, 1.1.1.283, 1.1.1.71, 1.1.1.72, 1.1.1.79, 1.1.1.91), encoded by BAMEG_1066 or BAMEG_1479 or BAMEG_2009 or BAMEG_2328 or BAMEG_4636.
- 2 H(+) + 2 ferrocytochrome c + acetaldehyde <-> 2 ferricytochrome c + ethanol in the intracellular. ethanol:cytochrome c oxidoreductase (EC 1.1.2.8), encoded by BAMEG_1066 or BAMEG_1479 or BAMEG_2009 or BAMEG_2328 or BAMEG_4636.
- 2 H(+) + 2 a reduced cytochrome cL + acetaldehyde <-> ethanol + 2 Cytochrome cL in the intracellular. ethanol:cytochrome c oxidoreductase (EC 1.1.2.7), encoded by BAMEG_1066 or BAMEG_1479 or BAMEG_2009 or BAMEG_2328 or BAMEG_4636.
- H(+) + NADH(2-) + Enzyme N6-(lipoyl)lysine <-> dihydrolipoylprotein + NAD(+) in the intracellular. enzyme N6-(dihydrolipoyl)lysine:NAD+ oxidoreductase (EC 1.8.1.4), encoded by BAMEG_1823 or BAMEG_4222 or BAMEG_4422 or BAMEG_0721 or BAMEG_0722 or BAMEG_3322 or BAMEG_3323 or BAMEG_4419 or BAMEG_4420 or BAMEG_4421 or BAMEG_1820 or BAMEG_1821 or BAMEG_1822 or BAMEG_4223 or BAMEG_4224 or BAMEG_4225.
- pyruvate + ATP <-> H(+) + ADP + phosphoenolpyruvate in the intracellular. ATP:pyruvate 2-O-phosphotransferase (EC 2.7.1.40), encoded by BAMEG_1243 or BAMEG_4874 or BAMEG_3057 or BAMEG_1494.
- H(+) + CO(2) + phosphoenolpyruvate + IDP <-> ITP(3-) + oxaloacetate in the intracellular. ITP:oxaloacetate carboxy-lyase (adding ITP; phosphoenolpyruvate-forming) (EC 4.1.1.32, 4.1.1.49), encoded by BAMEG_5056.
- H(+) + D-fructofuranose 1,6-bisphosphate(4-) + ADP <-> ATP + beta-D-fructofuranose 6-phosphate(2-) in the intracellular. ATP:D-fructose-6-phosphate 1-phosphotransferase (EC 2.7.1.11), encoded by BAMEG_4875 or BAMEG_5252 or BAMEG_5622.
- H2O + D-fructofuranose 1,6-bisphosphate(4-) <-> beta-D-fructofuranose 6-phosphate(2-) + phosphate in the intracellular. D-Fructose-1,6-bisphosphate 1-phosphohydrolase (EC 3.1.3.11), encoded by BAMEG_5252 or BAMEG_5622 or BAMEG_4875.
- beta-D-fructofuranose 6-phosphate(2-) <-> alpha-D-glucose 6-phosphate(2-) in the intracellular. alpha-D-Glucose 6-phosphate ketol-isomerase (EC 5.3.1.9), encoded by BAMEG_5187.
- 2 H(+) + alpha-D-glucose 6-phosphate(2-) + Protein histidine <-> D-glucopyranose + Protein N(pi)-phospho-L-histidine in the intracellular. Protein-N(pai)-phosphohistidine:sugar N(pai)-phosphotransferase (EC 2.7.1.69), encoded by BAMEG_0436 or BAMEG_5609.
- 2 H(+) + arbutin 6-phosphate + Protein histidine <-> hydroquinone O-beta-D-glucopyranoside + Protein N(pi)-phospho-L-histidine in the intracellular. Protein-N(pai)-phosphohistidine:sugar N(pai)-phosphotransferase (EC 2.7.1.69), encoded by BAMEG_5609.
- 2 H(+) + salicin-6-phosphate + Protein histidine <-> salicin + Protein N(pi)-phospho-L-histidine in the intracellular. Protein-N(pai)-phosphohistidine:sugar N(pai)-phosphotransferase (EC 2.7.1.69), encoded by BAMEG_5609.
- alpha-D-glucose 6-phosphate(2-) <-> alpha-D-glucose 1-phosphate(2-) in the intracellular. alpha-D-Glucose 1-phosphate 1,6-phosphomutase (EC 5.4.2.10, 5.4.2.2, 5.4.2.5, 5.4.2.6, 5.4.2.8), encoded by BAMEG_5210.
- alpha-D-glucose 6-phosphate(2-) <-> beta-D-glucose 6-phosphate(2-) in the intracellular. alpha-D-Glucose 6-phosphate ketol-isomerase (EC 5.1.3.15, 5.3.1.9), encoded by BAMEG_5187.
- beta-D-fructofuranose 6-phosphate(2-) <-> beta-D-glucose 6-phosphate(2-) in the intracellular. D-glucose-6-phosphate aldose-ketose-isomerase (EC 5.3.1.9), encoded by BAMEG_5187.
- H(+) + beta-D-glucose 6-phosphate(2-) + ADP <-> beta-D-glucose + ATP in the intracellular. ATP:beta-D-glucose 6-phosphotransferase (EC 2.7.1.1, 2.7.1.2), encoded by BAMEG_4523.
- beta-D-glucose + an oligophosphate <-> an oligophosphate + beta-D-glucose 6-phosphate(2-) in the intracellular. Polyphosphate:D-glucose 6-phosphotransferase (EC 2.7.1.63), encoded by BAMEG_4523.
- an oligophosphate + alpha-D-glucose <-> an oligophosphate + alpha-D-glucose 6-phosphate(2-) in the intracellular. Polyphosphate:D-glucose 6-phosphotransferase (EC 2.7.1.63), encoded by BAMEG_4523.
- H(+) + alpha-D-glucose 6-phosphate(2-) + ADP <-> ATP + alpha-D-glucose in the intracellular. ATP:alpha-D-glucose 6-phosphotransferase (EC 2.7.1.1, 2.7.1.2), encoded by BAMEG_4523.
- H2O + alpha-D-glucose 6-phosphate(2-) <-> phosphate + alpha-D-glucose in the intracellular. alpha-D-Glucose 6-phosphate phosphohydrolase (EC 3.1.3.9), encoded by BAMEG_4523.
- H(+) + AMP + alpha-D-glucose 6-phosphate(2-) <-> ADP + alpha-D-glucose in the intracellular. ADP:D-glucose 6-phosphotransferase (EC 2.7.1.147), encoded by BAMEG_4523.
- H2O + arbutin 6-phosphate <-> hydroquinone + beta-D-glucose 6-phosphate(2-) in the intracellular. Arbutin 6-phosphate glucohydrolase (EC 3.2.1.86), encoded by BAMEG_5491.
- H2O + salicin-6-phosphate <-> salicyl alcohol + beta-D-glucose 6-phosphate(2-) in the intracellular. Salicin 6-phosphate glucohydrolase (EC 3.2.1.86), encoded by BAMEG_5491.
- H(+) + AMP + beta-D-glucose 6-phosphate(2-) <-> beta-D-glucose + ADP in the intracellular. ADP:D-glucose 6-phosphotransferase (EC 2.7.1.147), encoded by BAMEG_4523.
- H(+) + AMP + D-fructofuranose 1,6-bisphosphate(4-) <-> ADP + beta-D-fructofuranose 6-phosphate(2-) in the intracellular. ADP:D-fructose-6-phosphate 1-phosphotransferase (EC 2.7.1.146), encoded by BAMEG_4875 or BAMEG_5252 or BAMEG_5622.